Benzoate degradation in Listeria monocytogenes serotype 4b str. 02-1289
Subsystem of 1196172.3 (emmamglass/PATHGENN), a genome-scale metabolic model of Listeria monocytogenes serotype 4b str. 02-1289. It holds 8 reactions and 9 genes.
The model file names no subsystems; reactions are grouped by the subsystem or pathway that their identifiers have in BiGG, VMH, KEGG or MetaCyc, so a group may be only a fragment of its pathway.
Gene identifiers with a prefix, such as reh:H16_B0810, appear to be sequence matches in KEGG and can belong to other species.

1. 2,3-Dihydroxybenzoate carboxy-lyase, EC 4.1.1.46
   2,3-Dihydroxybenzoate + H+ -> Catechol + CO2  (cytosol)
   Genes: reh:H16_B0810

2. Catechol:oxygen 2,3-oxidoreductase(decyclizing), EC 1.13.11.2
   O2 + Catechol -> 2-Hydroxymuconic semialdehyde + H+  (cytosol)
   Genes: lmf:LMOf2365_0677

3. 2-Hydroxymuconate semialdehyde:NAD+ 6-oxidoreductase, EC 1.2.1.32, 1.2.1.85
   H2O + NAD + 2-Hydroxymuconic semialdehyde <-> 2-Hydroxymuconate + NADH + 2 H+  (cytosol)

4. 4-oxalocrotonate tautomerase, EC 5.3.2.-, 5.3.2.6
   2-Hydroxymuconate <-> 4-Oxalocrotonate  (cytosol)
   Genes: lmf:LMOf2365_2536

5. rxn02948, EC 4.1.1.-
   H2O + H+ + 4-Oxalocrotonate <-> 4-Hydroxy-2-oxovalerate + CO2  (cytosol)

6. 4-Carboxymuconolactone carboxy-lyase, EC 4.1.1.44
   4-Carboxymuconolactone + H+ -> 3-oxoadipate-enol-lactone + CO2  (cytosol)
   Genes: bss:BSUW23_13035 or rsc:RCFBP_11121 or mme:Marme_0104 or dti:Desti_1528

7. 4-Carboxymethylbut-3-en-4-olide enol-lactonohydrolase, EC 3.1.1.24
   3-oxoadipate-enol-lactone + H2O <-> 3-Oxoadipate + H+  (cytosol)
   Genes: palc:A0T30_08510 or nsp:BMF81_04601

8. 2,3-dihydroxybenzenesulfonate 2,3-dioxygenase, EC 1.13.11.2
   3-Sulfocatechol + H2O + O2 -> 2 H+ + Sulfite + 2-Hydroxymuconate  (cytosol)
   Genes: lmf:LMOf2365_0677